MEint3163Balanced (celawson87/reverseEcology): Experimental tye|Heme and Siroheme Biosynthesis
Organism: an organism or community that the file does not name
6 reactions and 6 genes.

reaction | equation | compartment | EC | gene rule | PMID
Uroporphyrinogen I carboxy-lyase | 4 H+ + UroporphyrinogenI <-> 4 CO2 + CoproporphyrinogenI | cytoplasm | 4.1.1.37 | kb|g.236116.CDS.1662 | -
(S)-4-Amino-5-oxopentanoate 4,5-aminomutase | 5-Aminolevulinate <-> L-Glutamate1-semialdehyde | cytoplasm | 5.4.3.8 | kb|g.236116.CDS.1079 or kb|g.236116.CDS.876 | -
L-glutamate-semialdehyde: NADP+ | H+ + NADPH + L-Glutamyl-tRNA-Glu <-> NADP + L-Glutamate1-semialdehyde + tRNA-Glu | cytoplasm | 1.2.1.70 | kb|g.236116.CDS.1083 | -
Uroporphyrinogen-III carboxy-lyase | 4 H+ + UroporphyrinogenIII <-> 4 CO2 + CoproporphyrinogenIII | cytoplasm | 4.1.1.37 | kb|g.236116.CDS.1662 | -
Porphobilinogen ammonia-lyase (polymerizing) | H2O + 4 Porphobilinogen -> 4 NH3 + Hydroxymethylbilane | cytoplasm | 2.5.1.61, 4.3.1.8 | kb|g.236116.CDS.1082 | -
Protoporphyrinogen-IX:oxygen oxidoreductase | 3 O2 + 2 ProtoporphyrinogenIX <-> 6 H2O + 2 Protoporphyrin | cytoplasm | 1.3.3.4 | kb|g.236116.CDS.1660 | -